A KEGG organism pathway
Organism: Bartonella kosoy (Prokaryotes > Bacteria > Alphaproteobacteria > Bartonella)
Genes are placed on KEGG's reference pathway by orthology. The organism may not use every step.

[Reaction sequence 1]
(1) UMP <=> UDP. ATP + UMP <=> ADP + UDP (R00158, EC 2.7.4.22). Catalysed by uridylate kinase: D1093_06045.
(2) UDP <=> UTP. ATP + UDP <=> ADP + UTP (R00156, EC 2.7.4.6). Catalysed by nucleoside-diphosphate kinase: D1093_05685.
(3) UTP => CTP. ATP + UTP + Ammonia <=> ADP + Orthophosphate + CTP (R00571, EC 6.3.4.2). Catalysed by CTP synthase: D1093_05765. Alternatively: ATP + UTP + L-Glutamine + H2O <=> ADP + Orthophosphate + CTP + L-Glutamate (R00573, EC 6.3.4.2). Catalysed by CTP synthase: D1093_05765.
(4) CTP <=> CDP. ATP + CDP <=> ADP + CTP (R00570, EC 2.7.4.6). Catalysed by nucleoside-diphosphate kinase: D1093_05685.

[Reaction sequence 2]
(1) Pantothenate => D-4'-Phosphopantothenate. ATP + Pantothenate <=> ADP + D-4'-Phosphopantothenate (R03018, EC 2.7.1.33). Catalysed by type I pantothenate kinase: D1093_02360.
(2) D-4'-Phosphopantothenate => (R)-4'-Phosphopantothenoyl-L-cysteine. CTP + D-4'-Phosphopantothenate + L-Cysteine <=> CMP + Diphosphate + (R)-4'-Phosphopantothenoyl-L-cysteine (R04231, EC 6.3.2.5). Catalysed by phosphopantothenoylcysteine decarboxylase / phosphopantothenate---cysteine ligase: coaBC (D1093_01525).
(3) (R)-4'-Phosphopantothenoyl-L-cysteine => Pantetheine 4'-phosphate. (R)-4'-Phosphopantothenoyl-L-cysteine <=> Pantetheine 4'-phosphate + CO2 (R03269, EC 4.1.1.36). Catalysed by phosphopantothenoylcysteine decarboxylase / phosphopantothenate---cysteine ligase: coaBC.
(4) Pantetheine 4'-phosphate => Dephospho-CoA. ATP + Pantetheine 4'-phosphate <=> Diphosphate + Dephospho-CoA (R03035, EC 2.7.7.3). Catalysed by pantetheine-phosphate adenylyltransferase: coaD (D1093_03930).
(5) Dephospho-CoA => CoA. ATP + Dephospho-CoA <=> ADP + CoA (R00130, EC 2.7.1.24). Catalysed by dephospho-CoA kinase: D1093_01375.

[Reaction sequence 3]
(1) IMP => N6-(1,2-Dicarboxyethyl)-AMP. GTP + IMP + L-Aspartate <=> GDP + Orthophosphate + N6-(1,2-Dicarboxyethyl)-AMP (R01135, EC 6.3.4.4). Catalysed by adenylosuccinate synthase: D1093_04490.
(2) N6-(1,2-Dicarboxyethyl)-AMP => AMP. N6-(1,2-Dicarboxyethyl)-AMP <=> Fumarate + AMP (R01083, EC 4.3.2.2). Catalysed by adenylosuccinate lyase: D1093_04115.
(3) AMP => ADP. ATP + AMP <=> 2 ADP (R00127, EC 2.7.4.3). Catalysed by adenylate kinase: D1093_03715.
(4) ADP => ATP. ATP + NDP <=> ADP + Nucleoside triphosphate (R00331, EC 2.7.4.6). Catalysed by nucleoside-diphosphate kinase: D1093_05685.

[Reaction sequence 4]
(1) Tetrahydrofolate => 5,10-Methylenetetrahydrofolate. 5,10-Methylenetetrahydrofolate + Glycine + H2O <=> Tetrahydrofolate + L-Serine (R00945, EC 2.1.2.1). Catalysed by glycine hydroxymethyltransferase: D1093_07055.
(2) 5,10-Methylenetetrahydrofolate <=> 5,10-Methenyltetrahydrofolate. 5,10-Methylenetetrahydrofolate + NADP+ <=> 5,10-Methenyltetrahydrofolate + NADPH (R01220, EC 1.5.1.5). Catalysed by methylenetetrahydrofolate dehydrogenase (NADP+) / methenyltetrahydrofolate cyclohydrolase: folD (D1093_04650).
(3) 5,10-Methenyltetrahydrofolate <=> 10-Formyltetrahydrofolate. 5,10-Methenyltetrahydrofolate + H2O <=> 10-Formyltetrahydrofolate + H+ (R01655, EC 3.5.4.9). Catalysed by methylenetetrahydrofolate dehydrogenase (NADP+) / methenyltetrahydrofolate cyclohydrolase: folD.
(4) 10-Formyltetrahydrofolate => Tetrahydrofolate. Tetrahydrofolate + Formate + ATP <=> ADP + Orthophosphate + 10-Formyltetrahydrofolate (R00943, EC 6.3.4.3). Catalysed by formate--tetrahydrofolate ligase: D1093_01980.

[Reaction sequence 5]
(1) Octanoyl-[acp] => [Lipoyl-carrier protein E2]-N6-octanoyl-L-lysine. Octanoyl-[acp] + Lipoyl-carrier protein E2 <=> [Lipoyl-carrier protein E2]-N6-octanoyl-L-lysine + Acyl-carrier protein (R12427, EC 2.3.1.181). Catalysed by lipoyl(octanoyl) transferase: lipB (D1093_03820).
(2) [Lipoyl-carrier protein E2]-N6-octanoyl-L-lysine => Enzyme N6-(dihydrolipoyl)lysine. [Lipoyl-carrier protein E2]-N6-octanoyl-L-lysine + [Fe-S] cluster scaffold protein carrying a [4Fe-4S]2+ cluster + 2 S-Adenosyl-L-methionine + 2 Reduced [2Fe-2S] ferredoxin + 8 H+ <=> Enzyme N6-(dihydrolipoyl)lysine + [Fe-S] cluster scaffold protein + 2 Hydrogen sulfide + 4 Fe2+ + 2 L-Methionine + 2 5'-Deoxyadenosine + 2 Oxidized [2Fe-2S] ferredoxin (R12423, EC 2.8.1.8). Catalysed by lipoyl synthase: lipA (D1093_05820).
(3) From the substrate of step 1: Octanoyl-[acp] => [Glycine cleavage system H]-N6-octanoyl-L-lysine. Octanoyl-[acp] + Glycine cleavage system H <=> [Glycine cleavage system H]-N6-octanoyl-L-lysine + Acyl-carrier protein (R12428, EC 2.3.1.181). Catalysed by lipoyl(octanoyl) transferase: lipB.
(4) [Glycine cleavage system H]-N6-octanoyl-L-lysine => Dihydrolipoylprotein. [Glycine cleavage system H]-N6-octanoyl-L-lysine + [Fe-S] cluster scaffold protein carrying a [4Fe-4S]2+ cluster + 2 S-Adenosyl-L-methionine + 2 Reduced [2Fe-2S] ferredoxin + 8 H+ <=> Dihydrolipoylprotein + [Fe-S] cluster scaffold protein + 2 Hydrogen sulfide + 4 Fe2+ + 2 L-Methionine + 2 5'-Deoxyadenosine + 2 Oxidized [2Fe-2S] ferredoxin (R12424, EC 2.8.1.8). Catalysed by lipoyl synthase: lipA.

[Reaction sequence 6]
(1) L-Glutamate => gamma-L-Glutamyl-L-cysteine. ATP + L-Glutamate + L-Cysteine <=> ADP + Orthophosphate + gamma-L-Glutamyl-L-cysteine (R00894, EC 6.3.2.2). Catalysed by glutamate---cysteine ligase: D1093_04665.
(2) gamma-L-Glutamyl-L-cysteine => Glutathione. ATP + gamma-L-Glutamyl-L-cysteine + Glycine <=> ADP + Orthophosphate + Glutathione (R00497, EC 6.3.2.3). Catalysed by glutathione synthase: gshB (D1093_02530).

[Reaction sequence 7 (genes listed for only part of it)]
(1) GTP => 2,5-Diamino-6-(5-phospho-D-ribosylamino)pyrimidin-4(3H)-one. GTP + 4 H2O <=> Formate + 2,5-Diamino-6-(5-phospho-D-ribosylamino)pyrimidin-4(3H)-one + 2 Orthophosphate (R00425, EC 3.5.4.25). Catalysed by 3,4-dihydroxy 2-butanone 4-phosphate synthase / GTP cyclohydrolase II: ribB (D1093_04850).
(2) 2,5-Diamino-6-(5-phospho-D-ribosylamino)pyrimidin-4(3H)-one => 5-Amino-6-(5'-phosphoribosylamino)uracil. 2,5-Diamino-6-(5-phospho-D-ribosylamino)pyrimidin-4(3H)-one + H2O <=> 5-Amino-6-(5'-phosphoribosylamino)uracil + Ammonia (R03459, EC 3.5.4.26). Catalysed by diaminohydroxyphosphoribosylaminopyrimidine deaminase / 5-amino-6-(5-phosphoribosylamino)uracil reductase: ribD (D1093_07045).
(3) 5-Amino-6-(5'-phosphoribosylamino)uracil => 5-Amino-6-(5'-phospho-D-ribitylamino)uracil. 5-Amino-6-(5'-phospho-D-ribitylamino)uracil + NADP+ <=> 5-Amino-6-(5'-phosphoribosylamino)uracil + NADPH + H+ (R03458, EC 1.1.1.193). Catalysed by diaminohydroxyphosphoribosylaminopyrimidine deaminase / 5-amino-6-(5-phosphoribosylamino)uracil reductase: ribD.
(4) 5-Amino-6-(5'-phospho-D-ribitylamino)uracil => 5-Amino-6-(1-D-ribitylamino)uracil. Reaction R07280. No gene is listed for this step.
(5) New starting compound: D-Ribulose 5-phosphate => L-3,4-Dihydroxybutan-2-one 4-phosphate. D-Ribulose 5-phosphate <=> L-3,4-Dihydroxybutan-2-one 4-phosphate + Formate (R07281, EC 4.1.99.12). Catalysed by 3,4-dihydroxy 2-butanone 4-phosphate synthase / GTP cyclohydrolase II: ribB.
(6) 5-Amino-6-(1-D-ribitylamino)uracil + L-3,4-Dihydroxybutan-2-one 4-phosphate => 6,7-Dimethyl-8-(D-ribityl)lumazine. 5-Amino-6-(1-D-ribitylamino)uracil + L-3,4-Dihydroxybutan-2-one 4-phosphate <=> 6,7-Dimethyl-8-(D-ribityl)lumazine + 2 H2O + Orthophosphate (R04457, EC 2.5.1.78). Catalysed by 6,7-dimethyl-8-ribityllumazine synthase: D1093_07035.
(7) 6,7-Dimethyl-8-(D-ribityl)lumazine => Riboflavin. 2 6,7-Dimethyl-8-(D-ribityl)lumazine <=> Riboflavin + 5-Amino-6-(1-D-ribitylamino)uracil (R00066, EC 2.5.1.9). Catalysed by riboflavin synthase: D1093_07040.
(8) Riboflavin => FMN. ATP + Riboflavin <=> ADP + FMN (R00549, EC 2.7.1.26). Catalysed by riboflavin kinase / FMN adenylyltransferase: D1093_08845.
(9) FMN => FAD. ATP + FMN <=> Diphosphate + FAD (R00161, EC 2.7.7.2). Catalysed by riboflavin kinase / FMN adenylyltransferase: D1093_08845.

[Reaction sequence 8 (genes listed for only part of it)]
(1) Malonyl-[acyl-carrier protein] => Malonyl-[acp] methyl ester. Reaction R09543. No gene is listed for this step.
(2) Malonyl-[acp] methyl ester => 3-Ketoglutaryl-[acp] methyl ester. Malonyl-[acp] methyl ester + Malonyl-[acyl-carrier protein] <=> 3-Ketoglutaryl-[acp] methyl ester + CO2 + Acyl-carrier protein (R10115, EC 2.3.1.179, 2.3.1.41). Catalysed by 3-oxoacyl-[acyl-carrier-protein] synthase I: fabB (D1093_01955); 3-oxoacyl-[acyl-carrier-protein] synthase II: fabF (D1093_05605), D1093_07100, D1093_07105.
(3) 3-Ketoglutaryl-[acp] methyl ester => 3-Hydroxyglutaryl-[acp] methyl ester. 3-Ketoglutaryl-[acp] methyl ester + NADPH + H+ <=> 3-Hydroxyglutaryl-[acp] methyl ester + NADP+ (R10116, EC 1.1.1.100). Catalysed by 3-oxoacyl-[acyl-carrier protein] reductase: fabG (D1093_05595).
(4) 3-Hydroxyglutaryl-[acp] methyl ester => Enoylglutaryl-[acp] methyl ester. 3-Hydroxyglutaryl-[acp] methyl ester <=> Enoylglutaryl-[acp] methyl ester + H2O (R10117, EC 4.2.1.59). Catalysed by 3-hydroxyacyl-[acyl-carrier-protein] dehydratase: fabZ (D1093_06075).
(5) Enoylglutaryl-[acp] methyl ester => Glutaryl-[acp] methyl ester. Enoylglutaryl-[acp] methyl ester + NADPH + H+ <=> Glutaryl-[acp] methyl ester + NADP+ (R10118, EC 1.3.1.10). Catalysed by enoyl-[acyl-carrier protein] reductase I: fabI (D1093_01950), fabI (D1093_04840).
(6) Glutaryl-[acp] methyl ester => 3-Ketopimeloyl-[acp] methyl ester. Glutaryl-[acp] methyl ester + Malonyl-[acyl-carrier protein] <=> 3-Ketopimeloyl-[acp] methyl ester + CO2 + Acyl-carrier protein (R10119, EC 2.3.1.179, 2.3.1.41). Catalysed by 3-oxoacyl-[acyl-carrier-protein] synthase I: fabB; 3-oxoacyl-[acyl-carrier-protein] synthase II: fabF, D1093_07100, D1093_07105.
(7) 3-Ketopimeloyl-[acp] methyl ester => 3-Hydroxypimeloyl-[acp] methyl ester. 3-Ketopimeloyl-[acp] methyl ester + NADPH + H+ <=> 3-Hydroxypimeloyl-[acp] methyl ester + NADP+ (R10120, EC 1.1.1.100). Catalysed by 3-oxoacyl-[acyl-carrier protein] reductase: fabG.
(8) 3-Hydroxypimeloyl-[acp] methyl ester => Enoylpimeloyl-[acp] methyl ester. 3-Hydroxypimeloyl-[acp] methyl ester <=> Enoylpimeloyl-[acp] methyl ester + H2O (R10121, EC 4.2.1.59). Catalysed by 3-hydroxyacyl-[acyl-carrier-protein] dehydratase: fabZ.
(9) Enoylpimeloyl-[acp] methyl ester => Pimeloyl-[acyl-carrier protein] methyl ester. Enoylpimeloyl-[acp] methyl ester + NADPH + H+ <=> Pimeloyl-[acyl-carrier protein] methyl ester + NADP+ (R10122, EC 1.3.1.10). Catalysed by enoyl-[acyl-carrier protein] reductase I: fabI.
(10) Pimeloyl-[acyl-carrier protein] methyl ester => Pimeloyl-[acyl-carrier protein]. Reaction R09725. No gene is listed for this step.

[Reaction sequence 9]
(1) L-Glutamine => Carbamoyl phosphate. 2 ATP + L-Glutamine + HCO3- + H2O <=> 2 ADP + Orthophosphate + L-Glutamate + Carbamoyl phosphate (R00575, EC 6.3.5.5). Catalysed by carbamoyl-phosphate synthase large subunit: carB (D1093_05320); carbamoyl-phosphate synthase small subunit: carA (D1093_08035).
(2) Carbamoyl phosphate => N-Carbamoyl-L-aspartate. Carbamoyl phosphate + L-Aspartate <=> Orthophosphate + N-Carbamoyl-L-aspartate (R01397, EC 2.1.3.2). Catalysed by aspartate carbamoyltransferase catalytic subunit: D1093_06840.
(3) N-Carbamoyl-L-aspartate => (S)-Dihydroorotate. (S)-Dihydroorotate + H2O <=> N-Carbamoyl-L-aspartate (R01993, EC 3.5.2.3). Catalysed by dihydroorotase: D1093_05495, D1093_06845.
(4) (S)-Dihydroorotate => Orotate. (S)-Dihydroorotate + Quinone <=> Orotate + Hydroquinone (R01868, EC 1.3.5.2). Catalysed by dihydroorotate dehydrogenase: D1093_04535.
(5) Orotate + 5-Phospho-alpha-D-ribose 1-diphosphate => Orotidine 5'-phosphate. Orotidine 5'-phosphate + Diphosphate <=> Orotate + 5-Phospho-alpha-D-ribose 1-diphosphate (R01870, EC 2.4.2.10). Catalysed by orotate phosphoribosyltransferase: D1093_05440.
(6) Orotidine 5'-phosphate => UMP. Orotidine 5'-phosphate <=> UMP + CO2 (R00965, EC 4.1.1.23). Catalysed by orotidine-5'-phosphate decarboxylase: pyrF (D1093_09020).

[Reaction sequence 10 (genes listed for only part of it)]
(1) Chorismate <=> 4-Hydroxybenzoate. 4-Hydroxybenzoate + Pyruvate <=> Chorismate (R01302, EC 4.1.3.40). Catalysed by chorismate lyase: ubiC (D1093_08025).
(2) 4-Hydroxybenzoate + all-trans-Polyprenyl diphosphate => 4-Hydroxy-3-polyprenylbenzoate. all-trans-Polyprenyl diphosphate + 4-Hydroxybenzoate <=> 4-Hydroxy-3-polyprenylbenzoate + Diphosphate (R05000, EC 2.5.1.39). Catalysed by 4-hydroxybenzoate polyprenyltransferase: D1093_04825.
(3) 4-Hydroxy-3-polyprenylbenzoate => 2-Polyprenylphenol. Reaction R04985. No gene is listed for this step.
(4) 2-Polyprenylphenol => 2-Polyprenyl-6-hydroxyphenol. Reaction R08768. No gene is listed for this step.
(5) 2-Polyprenyl-6-hydroxyphenol => 2-Polyprenyl-6-methoxyphenol. 2-Polyprenyl-6-hydroxyphenol + S-Adenosyl-L-methionine <=> 2-Polyprenyl-6-methoxyphenol + S-Adenosyl-L-homocysteine (R08769, EC 2.1.1.222). Catalysed by 2-polyprenyl-6-hydroxyphenyl methylase / 3-demethylubiquinone-9 3-methyltransferase: ubiG (D1093_04695).
(6) 2-Polyprenyl-6-methoxyphenol => 2-Methoxy-6-all-trans-polyprenyl-1,4-benzoquinol. 2-Polyprenyl-6-methoxyphenol + Oxygen <=> 2-Methoxy-6-all-trans-polyprenyl-1,4-benzoquinol + H2O (R12658, EC 1.14.13.-). Catalysed by 2-octaprenyl-6-methoxyphenol hydroxylase: D1093_00720, D1093_06665.
(7) 2-Methoxy-6-all-trans-polyprenyl-1,4-benzoquinol => 5-Methoxy-2-methyl-3-(all-trans-polyprenyl)benzene-1,4-diol. S-Adenosyl-L-methionine + 2-Methoxy-6-all-trans-polyprenyl-1,4-benzoquinol <=> S-Adenosyl-L-homocysteine + 5-Methoxy-2-methyl-3-(all-trans-polyprenyl)benzene-1,4-diol (R09737, EC 2.1.1.201). Catalysed by demethylmenaquinone methyltransferase / 2-methoxy-6-polyprenyl-1,4-benzoquinol methylase: ubiE (D1093_01535).
(8) 5-Methoxy-2-methyl-3-(all-trans-polyprenyl)benzene-1,4-diol => 3-Demethylubiquinol. Reaction R12067. No gene is listed for this step.
(9) 3-Demethylubiquinol => Ubiquinol. S-Adenosyl-L-methionine + 3-Demethylubiquinol <=> S-Adenosyl-L-homocysteine + Ubiquinol (R12657, EC 2.1.1.64). Catalysed by 2-polyprenyl-6-hydroxyphenyl methylase / 3-demethylubiquinone-9 3-methyltransferase: ubiG.

[Reaction sequence 11 (genes listed for only part of it)]
(1) D-Erythrose 4-phosphate <=> 4-Phospho-D-erythronate. Reaction R01825. No gene is listed for this step.
(2) 4-Phospho-D-erythronate <=> 2-Oxo-3-hydroxy-4-phosphobutanoate. Reaction R04210. No gene is listed for this step.
(3) 2-Oxo-3-hydroxy-4-phosphobutanoate <=> O-Phospho-4-hydroxy-L-threonine. O-Phospho-4-hydroxy-L-threonine + 2-Oxoglutarate <=> 2-Oxo-3-hydroxy-4-phosphobutanoate + L-Glutamate (R05085, EC 2.6.1.52). Catalysed by phosphoserine aminotransferase: D1093_04485.
(4) O-Phospho-4-hydroxy-L-threonine => 2-Amino-3-oxo-4-phosphonooxybutyrate. O-Phospho-4-hydroxy-L-threonine + NAD+ <=> 2-Amino-3-oxo-4-phosphonooxybutyrate + NADH + H+ (R05681, EC 1.1.1.262). Catalysed by 4-hydroxythreonine-4-phosphate dehydrogenase: pdxA (D1093_05625).
(5) 2-Amino-3-oxo-4-phosphonooxybutyrate => 3-Amino-2-oxopropyl phosphate. 2-Amino-3-oxo-4-phosphonooxybutyrate <=> 3-Amino-2-oxopropyl phosphate + CO2 (R07406, EC 1.1.1.262). Catalysed by 4-hydroxythreonine-4-phosphate dehydrogenase: pdxA.
(6) 3-Amino-2-oxopropyl phosphate => Pyridoxine phosphate. 3-Amino-2-oxopropyl phosphate + 1-Deoxy-D-xylulose 5-phosphate <=> Pyridoxine phosphate + Orthophosphate + 2 H2O (R05838, EC 2.6.99.2). Catalysed by pyridoxine 5-phosphate synthase: D1093_07690.
(7) Pyridoxine phosphate => Pyridoxal phosphate. Pyridoxine phosphate + Oxygen <=> Hydrogen peroxide + Pyridoxal phosphate (R00278, EC 1.4.3.5). Catalysed by pyridoxamine 5'-phosphate oxidase: pdxH (D1093_04830).

[Reaction sequence 12 (genes listed for only part of it)]
(1) Sulfur-carrier protein => Adenylyl-[sulfur-carrier protein]. Reaction R07459. No gene is listed for this step.
(2) Adenylyl-[sulfur-carrier protein] => Thiocarboxy-[sulfur-carrier protein]. Reaction R07461. No gene is listed for this step.
(3) New starting compound: Glycine => Iminoglycine. Glycine + Oxygen <=> Iminoglycine + Hydrogen peroxide (R07463, EC 1.4.3.19). Catalysed by glycine oxidase: thiO (D1093_05365).
(4) 1-Deoxy-D-xylulose 5-phosphate + Iminoglycine + Thiocarboxy-[sulfur-carrier protein] => 2-[(2R,5Z)-2-Carboxy-4-methylthiazol-5(2H)-ylidene]ethyl phosphate. 1-Deoxy-D-xylulose 5-phosphate + Iminoglycine + Thiocarboxy-[sulfur-carrier protein] <=> 2-[(2R,5Z)-2-Carboxy-4-methylthiazol-5(2H)-ylidene]ethyl phosphate + Sulfur-carrier protein + 2 H2O (R10247, EC 2.8.1.10). Catalysed by thiazole synthase: D1093_05355.
(5) 2-[(2R,5Z)-2-Carboxy-4-methylthiazol-5(2H)-ylidene]ethyl phosphate => 2-(2-Carboxy-4-methylthiazol-5-yl)ethyl phosphate. Reaction R09977. No gene is listed for this step.
(6) New starting compound: Aminoimidazole ribotide => 4-Amino-2-methyl-5-(phosphooxymethyl)pyrimidine. Aminoimidazole ribotide + S-Adenosyl-L-methionine <=> 4-Amino-2-methyl-5-(phosphooxymethyl)pyrimidine + 5'-Deoxyadenosine + L-Methionine + Formate + CO (R03472, EC 4.1.99.17). Catalysed by phosphomethylpyrimidine synthase: thiC (D1093_05370).
(7) 4-Amino-2-methyl-5-(phosphooxymethyl)pyrimidine => 4-Amino-5-hydroxymethyl-2-methylpyrimidine diphosphate. ATP + 4-Amino-2-methyl-5-(phosphooxymethyl)pyrimidine <=> ADP + 4-Amino-5-hydroxymethyl-2-methylpyrimidine diphosphate (R04509, EC 2.7.4.7). Catalysed by hydroxymethylpyrimidine/phosphomethylpyrimidine kinase: thiD (D1093_01150), D1093_05345.
(8) 4-Amino-5-hydroxymethyl-2-methylpyrimidine diphosphate + 2-(2-Carboxy-4-methylthiazol-5-yl)ethyl phosphate => Thiamin monophosphate. 4-Amino-5-hydroxymethyl-2-methylpyrimidine diphosphate + 2-(2-Carboxy-4-methylthiazol-5-yl)ethyl phosphate <=> Thiamin monophosphate + Diphosphate + CO2 (R10712, EC 2.5.1.3). Catalysed by thiamine-phosphate pyrophosphorylase: D1093_00335, D1093_05350.
(9) Thiamin monophosphate => Thiamin diphosphate. Reaction R00617. No gene is listed for this step.

[Reaction sequence 13 (genes listed for only part of it)]
(1) L-Valine <=> 3-Methyl-2-oxobutanoic acid. L-Valine + 2-Oxoglutarate <=> 3-Methyl-2-oxobutanoic acid + L-Glutamate (R01214, EC 2.6.1.42). Catalysed by branched-chain amino acid aminotransferase: D1093_03980.
(2) 3-Methyl-2-oxobutanoic acid => 2-Dehydropantoate. 5,10-Methylenetetrahydrofolate + 3-Methyl-2-oxobutanoic acid + H2O <=> Tetrahydrofolate + 2-Dehydropantoate (R01226, EC 2.1.2.11). Catalysed by 3-methyl-2-oxobutanoate hydroxymethyltransferase: panB (D1093_05480).
(3) 2-Dehydropantoate => (R)-Pantoate. Reaction R02472. No gene is listed for this step.
(4) New starting compound: L-Aspartate => beta-Alanine. Reaction R00489. No gene is listed for this step.
(5) (R)-Pantoate + beta-Alanine => Pantothenate. ATP + (R)-Pantoate + beta-Alanine <=> AMP + Diphosphate + Pantothenate (R02473, EC 6.3.2.1). Catalysed by pantoate--beta-alanine ligase: D1093_05475.

[Further reactions]
  Hydrogenobyrinate a,c diamide => Cob(II)yrinate a,c diamide. Hydrogenobyrinate a,c diamide + Cobalt ion + ATP + H2O <=> Cob(II)yrinate a,c diamide + Orthophosphate + ADP + H+ (R05227, EC 6.6.1.2). Catalysed by cobaltochelatase CobS: cobS (D1093_00940); cobaltochelatase CobT: cobT (D1093_00945).
  L-Glutamate => L-Glutamyl-tRNA(Glu). tRNA(Glu) + L-Glutamate + ATP <=> L-Glutamyl-tRNA(Glu) + Diphosphate + AMP (R05578, EC 6.1.1.17). Catalysed by glutamyl-tRNA synthetase: D1093_06125, D1093_06160.
  Demethylmenaquinol => Menaquinol. Demethylmenaquinol + S-Adenosyl-L-methionine <=> Menaquinol + S-Adenosyl-L-homocysteine (R09736, EC 2.1.1.163). Catalysed by demethylmenaquinone methyltransferase / 2-methoxy-6-polyprenyl-1,4-benzoquinol methylase: ubiE.
  Dimethylbenzimidazole => N1-(5-Phospho-alpha-D-ribosyl)-5,6-dimethylbenzimidazole. Nicotinate D-ribonucleotide + Dimethylbenzimidazole <=> Nicotinate + N1-(5-Phospho-alpha-D-ribosyl)-5,6-dimethylbenzimidazole + H+ (R04148, EC 2.4.2.21). Catalysed by nicotinate-nucleotide--dimethylbenzimidazole phosphoribosyltransferase: cobT (D1093_06900).
  Nicotinate D-ribonucleotide => Deamino-NAD+. ATP + Nicotinate D-ribonucleotide <=> Diphosphate + Deamino-NAD+ (R03005, EC 2.7.7.18). Catalysed by nicotinate-nucleotide adenylyltransferase: D1093_02140.
  Deamino-NAD+ => NAD+. ATP + Deamino-NAD+ + Ammonia <=> AMP + Diphosphate + NAD+ (R00189, EC 6.3.1.5). Catalysed by NAD+ synthase: D1093_06155.
  Dihydropteroate => Dihydrofolate. ATP + Dihydropteroate + L-Glutamate <=> ADP + Orthophosphate + Dihydrofolate (R02237, EC 6.3.2.12, 6.3.2.17). Catalysed by dihydrofolate synthase / folylpolyglutamate synthase: D1093_01510.
  Dihydrofolate <=> Tetrahydrofolate. Tetrahydrofolate + NAD+ <=> Dihydrofolate + NADH + H+ (R00936, EC 1.5.1.3). Catalysed by dihydrofolate reductase: D1093_07740.
  Dihydrofolate <=> Tetrahydrofolate. Tetrahydrofolate + NADP+ <=> Dihydrofolate + NADPH + H+ (R00939, EC 1.5.1.3). Catalysed by dihydrofolate reductase: D1093_07740.
  D-Glucose 1-phosphate => UDP-glucose. UTP + D-Glucose 1-phosphate <=> Diphosphate + UDP-glucose (R00289, EC 2.7.7.9). Catalysed by UTP--glucose-1-phosphate uridylyltransferase: D1093_02215.
  Thiamine => Thiamin diphosphate. ATP + Thiamine <=> AMP + Thiamin diphosphate (R00619, EC 2.7.6.2). Catalysed by thiamine pyrophosphokinase: D1093_00505.
  3-Aminopropanal => beta-Alanine. 3-Aminopropanal + NAD+ + H2O <=> beta-Alanine + NADH + H+ (R00904, EC 1.2.1.3). Catalysed by aldehyde dehydrogenase (NAD+): D1093_04510.
  Heme => Heme O. Heme + H2O + trans,trans-Farnesyl diphosphate <=> Heme O + Diphosphate (R07411, EC 2.5.1.141). Catalysed by heme o synthase: D1093_04890.
  Heme O => Heme A. Heme O + H2O + 2 Acceptor <=> Heme A + 2 Reduced acceptor (R07412, EC 1.17.99.9). Catalysed by heme a synthase: D1093_07065.
  GTP => 7,8-Dihydroneopterin 3'-triphosphate. GTP + H2O <=> 7,8-Dihydroneopterin 3'-triphosphate + Formate (R00424, EC 3.5.4.16). Catalysed by GTP cyclohydrolase IA: folE (D1093_06980).
  4-Methyl-5-(2-phosphooxyethyl)thiazole + 4-Amino-5-hydroxymethyl-2-methylpyrimidine diphosphate => Thiamin monophosphate. 4-Amino-5-hydroxymethyl-2-methylpyrimidine diphosphate + 4-Methyl-5-(2-phosphooxyethyl)thiazole <=> Diphosphate + Thiamin monophosphate (R03223, EC 2.5.1.3). Catalysed by thiamine-phosphate pyrophosphorylase: D1093_00335, D1093_05350.
  NAD+ => NADP+. ATP + NAD+ <=> ADP + NADP+ (R00104, EC 2.7.1.23). Catalysed by NAD+ kinase: D1093_06170.
  Dihydrofolate <=> Folate. Dihydrofolate + NAD+ <=> Folate + NADH + H+ (R02235, EC 1.5.1.3). Catalysed by dihydrofolate reductase: D1093_07740.
  Folate => Tetrahydrofolate. Tetrahydrofolate + 2 NAD+ <=> Folate + 2 NADH + 2 H+ (R00937, EC 1.5.1.3). Catalysed by dihydrofolate reductase: D1093_07740.
  Tetrahydrofolate <=> THF-L-glutamate. ATP + Tetrahydrofolate + L-Glutamate <=> ADP + Orthophosphate + THF-L-glutamate (R00942, EC 6.3.2.17). Catalysed by dihydrofolate synthase / folylpolyglutamate synthase: D1093_01510.
  Folate => Tetrahydrofolate. Tetrahydrofolate + 2 NADP+ <=> Folate + 2 NADPH + 2 H+ (R00940, EC 1.5.1.3). Catalysed by dihydrofolate reductase: D1093_07740.
  Dihydrofolate <=> Folate. Dihydrofolate + NADP+ <=> Folate + NADPH + H+ (R02236, EC 1.5.1.3). Catalysed by dihydrofolate reductase: D1093_07740.
  4-Amino-5-hydroxymethyl-2-methylpyrimidine => 4-Amino-2-methyl-5-(phosphooxymethyl)pyrimidine. ATP + 4-Amino-5-hydroxymethyl-2-methylpyrimidine <=> ADP + 4-Amino-2-methyl-5-(phosphooxymethyl)pyrimidine (R03471, EC 2.7.1.49). Catalysed by hydroxymethylpyrimidine/phosphomethylpyrimidine kinase: thiD, D1093_05345.
  Enzyme N6-(dihydrolipoyl)lysine <=> Enzyme N6-(lipoyl)lysine. Enzyme N6-(dihydrolipoyl)lysine + NAD+ <=> Enzyme N6-(lipoyl)lysine + NADH + H+ (R07618, EC 1.8.1.4). Catalysed by dihydrolipoyl dehydrogenase: D1093_01255, lpdA (D1093_05815).
  L-Methionine => S-Adenosyl-L-methionine. Orthophosphate + Diphosphate + S-Adenosyl-L-methionine <=> ATP + L-Methionine + H2O (R00177, EC 2.5.1.6). Catalysed by S-adenosylmethionine synthetase: D1093_02435.
  Nicotinamide => Nicotinate. Nicotinamide + H2O <=> Nicotinate + Ammonia (R01268, EC 3.5.1.19). Catalysed by nicotinamidase/pyrazinamidase: pncA (D1093_07945).
  Nicotinate => Nicotinate D-ribonucleotide. Nicotinate D-ribonucleotide + Diphosphate + ADP + Orthophosphate <=> Nicotinate + 5-Phospho-alpha-D-ribose 1-diphosphate + ATP + H2O + H+ (R01724, EC 6.3.4.21). Catalysed by nicotinate phosphoribosyltransferase: pncB (D1093_01740).
  L-Cysteine => [Enzyme]-S-sulfanylcysteine. [Enzyme]-cysteine + L-Cysteine <=> [Enzyme]-S-sulfanylcysteine + L-Alanine (R07460, EC 2.8.1.7). Catalysed by cysteine desulfurase: D1093_06605.
  7,8-Dihydrobiopterin => Tetrahydrobiopterin. Tetrahydrobiopterin + NADP+ <=> 7,8-Dihydrobiopterin + NADPH + H+ (R11765, EC 1.5.1.3). Catalysed by dihydrofolate reductase: D1093_07740.
  THF-polyglutamate <=> THF-polyglutamate. ATP + THF-polyglutamate(n) + L-Glutamate <=> ADP + Orthophosphate + THF-polyglutamate(n+1) (R04241, EC 6.3.2.17). Catalysed by dihydrofolate synthase / folylpolyglutamate synthase: D1093_01510.

The pathway described above: Biosynthesis of cofactors - Bartonella kosoy
KEGG pathway bky01240
Class: Pathway map

[Modules complete in this genome]
  Adenine ribonucleotide biosynthesis, IMP => ADP,ATP (M00049)
  Pyrimidine ribonucleotide biosynthesis, UMP => UDP/UTP,CDP/CTP (M00052)
  C1-unit interconversion, prokaryotes (M00140)
  Glutathione biosynthesis, glutamate => glutathione (M00118)
  Coenzyme A biosynthesis, pantothenate => CoA (M00120)
  Lipoic acid biosynthesis, plants and bacteria, octanoyl-ACP => dihydrolipoyl-E2/H (M00881)
